Cardiolipin Biosynthesis CL(18:1(9Z)/18:1(11Z)/18:3(6Z,9Z,12Z)/20:3(8Z,11Z,14Z)) (SMP0084835, PW085853)

Organism: Caenorhabditis elegans
Category: Metabolite Pathway / Metabolic

Reactions and transport
1. NADH + Dihydroxyacetone phosphate + Hydrogen Ion => NAD + Glycerol 3-phosphate; catalyst: Glycerol-3-phosphate dehydrogenase [NAD(+)], cytoplasmic (gpdh-2)
2. Oleoyl-CoA + Glycerol 3-phosphate => Coenzyme A + LPA(18:1(9Z)/0:0); catalyst: Probable glycerol-3-phosphate acyltransferase, mitochondrial (acl-6)
3. LPA(18:1(9Z)/0:0) + cis-Vaccenoyl-CoA => Coenzyme A + PA(18:1(9Z)/18:1(11Z)); catalyst: Putative 1-acyl-sn-glycerol-3-phosphate acyltransferase acl-1 (acl-1)
4. Transport: PA(18:1(9Z)/18:1(11Z)) [Mitochondrial Outer Membrane] => PA(18:1(9Z)/18:1(11Z)) [Mitochondrial Inner Membrane]
5. Cytidine triphosphate + PA(18:1(9Z)/18:1(11Z)) => CDP-DG(18:1(9Z)/18:1(11Z)) + Pyrophosphate; catalyst: Phosphatidate cytidylyltransferase (cdgs-1); EC 2.7.7.41
6. CDP-DG(18:1(9Z)/18:1(11Z)) + Glycerol 3-phosphate => Cytidine monophosphate + PGP(18:1(9Z)/18:1(11Z)); catalyst: CDP-diacylglycerol--glycerol-3-phosphate 3-phosphatidyltransferase (pgs-1); EC 2.7.8.5
7. Water + PGP(18:1(9Z)/18:1(11Z)) => PG(18:1(9Z)/18:1(11Z)) + Phosphate; catalyst: Uncharacterized protein (F13D11.3)
8. PG(18:1(9Z)/18:1(11Z)) + CDP-DG(18:3(6Z,9Z,12Z)/20:3(8Z,11Z,14Z)) => Cytidine monophosphate + CL(18:1(9Z)/18:1(11Z)/18:3(6Z,9Z,12Z)/20:3(8Z,11Z,14Z)); catalyst: Probable cardiolipin synthase (CMP-forming) (crls-1)

Linked pathways
Glycolysis via Dihydroxyacetone phosphate

Proteins
Probable glycerol-3-phosphate dehydrogenase 2 (gpdh-2, P34517); Probable cardiolipin synthase (CMP-forming) (crls-1, O01916); Uncharacterized protein (F13D11.3, Q19388); CDP-diacylglycerol--glycerol-3-phosphate 3-phosphatidyltransferase (pgs-1, Q9BL79); Phosphatidate cytidylyltransferase (cdgs-1, P53439); Putative 1-acyl-sn-glycerol-3-phosphate acyltransferase acl-1 (acl-1, Q93841); Probable glycerol-3-phosphate acyltransferase, mitochondrial (acl-6, Q22949)

Metabolites
CDP-DG(18:1(9Z)/18:1(11Z)); CDP-DG(18:3(6Z,9Z,12Z)/20:3(8Z,11Z,14Z)); CL(18:1(9Z)/18:1(11Z)/18:3(6Z,9Z,12Z)/20:3(8Z,11Z,14Z)); Coenzyme A; Cytidine monophosphate; Cytidine triphosphate; Dihydroxyacetone phosphate; Glycerol 3-phosphate; Hydrogen Ion; LPA(18:1(9Z)/0:0); NAD; NADH; Oleoyl-CoA; PA(18:1(9Z)/18:1(11Z)); PG(18:1(9Z)/18:1(11Z)); PGP(18:1(9Z)/18:1(11Z)); Phosphate; Pyrophosphate; Water; cis-Vaccenoyl-CoA

Description
Cardiolipin (CL) is an important component of the inner mitochondrial membrane where it constitutes about 20% of the total lipid composition. It is essential for the optimal function of numerous enzymes that are involved in mitochondrial energy metabolism (Wikipedia). Cardiolipin biosynthesis occurs mainly in the mitochondria, but there also exists an alternative synthesis route for CDP-diacylglycerol that takes place in the endoplasmic reticulum. This second route may supplement this pathway. All membrane-localized enzymes are coloured dark green in the image. First, dihydroxyacetone phosphate (or glycerone phosphate) from glycolysis is used by the cytosolic enzyme glycerol-3-phosphate dehydrogenase [NAD(+)] to synthesize sn-glycerol 3-phosphate. Second, the mitochondrial outer membrane enzyme glycerol-3-phosphate acyltransferase esterifies an acyl-group to the sn-1 position of sn-glycerol 3-phosphate to form 1-acyl-sn-glycerol 3-phosphate (lysophosphatidic acid or LPA). Third, the enzyme 1-acyl-sn-glycerol-3-phosphate acyltransferase converts LPA into phosphatidic acid (PA or 1,2-diacyl-sn-glycerol 3-phosphate) by esterifying an acyl-group to the sn-2 position of the glycerol backbone. PA is then transferred to the inner mitochondrial membrane to continue cardiolipin synthesis. Fourth, magnesium-dependent phosphatidate cytidylyltransferase catalyzes the conversion of PA into CDP-diacylglycerol. Fifth, CDP-diacylglycerol--glycerol-3-phosphate 3-phosphatidyltransferase synthesizes phosphatidylglycerophosphate (PGP). Sixth, phosphatidylglycerophosphatase and protein-tyrosine phosphatase dephosphorylates PGP to form phosphatidylglycerol (PG). Last, cardiolipin synthase catalyzes the synthesis of cardiolipin by transferring a phosphatidyl group from a second CDP-diacylglycerol to PG.

References
PMID 22409430, PMID 28978773, PMID 26121959, PMID 7906398, PMID 9851916, PMID 24449268